# De Novo Triacylglycerol Biosynthesis TG(16:1(9Z)/22:1(13Z)/22:5(7Z,10Z,13Z,16Z,19Z)) (SMP0074515, PW075531)

Organism: Bos taurus
Category: Metabolic
Propagated by homology from PW022295

## Summary
A triglyceride (TG, triacylglycerol, TAG, or triacylglyceride) is an ester derived from glycerol and three fatty acids. Triglycerides are the main constituents of body fat in humans and other animals, as well as vegetable fat. They are also present in the blood to enable the bidirectional transference of adipose fat and blood glucose from the liver, and are a major component of human skin oils (Wikipedia). De novo biosynthesis of triglycerides is also known as the phosphatidic acid pathway, and it is mainly associated with the liver and adipose tissue. All membrane-localized enzymes are coloured dark green in the image. First, dihydroxyacetone phosphate (or glycerone phosphate) from glycolysis is used by the cytosolic enzyme glycerol-3-phosphate dehydrogenase [NAD(+)] to synthesize sn-glycerol 3-phosphate. Second, the mitochondrial outer membrane enzyme glycerol-3-phosphate acyltransferase esterifies an acyl-group to the sn-1 position of sn-glycerol 3-phosphate to form 1-acyl-sn-glycerol 3-phosphate (lysophosphatidic acid or LPA). The next three steps are localized to the endoplasmic reticulum membrane. The enzyme 1-acyl-sn-glycerol-3-phosphate acyltransferase converts LPA into phosphatidic acid (1,2-diacyl-sn-glycerol 3-phosphate) by esterifying an acyl-group to the sn-2 position of the glycerol backbone. Next, magnesium-dependent phosphatidate phosphatase catalyzes the conversion of phosphatidic acid into diacylglycerol. Last, the enzyme diacylglycerol O-acyltransferase synthesizes triacylglycerol from diacylglycerol and a fatty acyl-CoA.

## Reactions
1. NADH + Dihydroxyacetone phosphate + Hydrogen Ion => NAD + Glycerol 3-phosphate; catalysed by Glycerol-3-phosphate dehydrogenase [NAD(+)], cytoplasmic (GPD1)
2. Palmitoleyl-CoA + Glycerol 3-phosphate => Coenzyme A + LPA(16:1(9Z)/0:0); catalysed by Dihydroxyacetone phosphate acyltransferase (GNPAT)
3. Transport: LPA(16:1(9Z)/0:0) [Mitochondrial Outer Membrane] => LPA(16:1(9Z)/0:0) [Endoplasmic Reticulum Membrane]
4. LPA(16:1(9Z)/0:0) + Erucoyl-CoA => Coenzyme A + PA(16:1(9Z)/22:1(13Z)); catalysed by 1-acyl-sn-glycerol-3-phosphate acyltransferase alpha (AGPAT1)
5. Water + PA(16:1(9Z)/22:1(13Z)) => DG(16:1(9Z)/22:1(13Z)/0:0) + Phosphate; catalysed by Lipin 1 (LPIN1)
6. Clupanodonoyl-CoA + DG(16:1(9Z)/22:1(13Z)/0:0) => Coenzyme A + TG(16:1(9Z)/22:1(13Z)/22:5(7Z,10Z,13Z,16Z,19Z)); catalysed by Diacylglycerol O-acyltransferase 1 (DGAT1)

## Linked pathways
Glycolysis via Dihydroxyacetone phosphate

## Proteins
Glycerol-3-phosphate dehydrogenase [NAD(+)], cytoplasmic (GPD1, Q5EA88); Dihydroxyacetone phosphate acyltransferase (GNPAT, A4IF87); Lipin 1 (LPIN1, E1BPE8); Diacylglycerol O-acyltransferase 1 (DGAT1, Q8MK44); 1-acyl-sn-glycerol-3-phosphate acyltransferase alpha (AGPAT1, Q95JH2)

## Metabolites
Clupanodonoyl-CoA; Coenzyme A; DG(16:1(9Z)/22:1(13Z)/0:0); Dihydroxyacetone phosphate; Erucoyl-CoA; Glycerol 3-phosphate; Hydrogen Ion; LPA(16:1(9Z)/0:0); NAD; NADH; PA(16:1(9Z)/22:1(13Z)); Palmitoleyl-CoA; Phosphate; TG(16:1(9Z)/22:1(13Z)/22:5(7Z,10Z,13Z,16Z,19Z)); Water

## References
PMID 8944226